De Novo Triacylglycerol Biosynthesis TG(14:1(9Z)/24:1(15Z)/22:5(7Z,10Z,13Z,16Z,19Z)) (PW172242)

Organism: Rattus norvegicus
Category: Metabolic
Propagated by homology from PW021812

Summary:
A triglyceride (TG, triacylglycerol, TAG, or triacylglyceride) is an ester derived from glycerol and three fatty acids. Triglycerides are the main constituents of body fat in humans and other animals, as well as vegetable fat. They are also present in the blood to enable the bidirectional transference of adipose fat and blood glucose from the liver, and are a major component of human skin oils. (Wikipedia) De novo biosynthesis of triglycerides is also known as the phosphatidic acid pathway, and it is mainly associated with the liver and adipose tissue. All membrane-localized enzymes are coloured dark green in the image. First, dihydroxyacetone phosphate (or glycerone phosphate) from glycolysis is used by the cytosolic enzyme glycerol-3-phosphate dehydrogenase [NAD(+)] to synthesize sn-glycerol 3-phosphate. Second, the mitochondrial outer membrane enzyme glycerol-3-phosphate acyltransferase esterifies an acyl-group to the sn-1 position of sn-glycerol 3-phosphate to form 1-acyl-sn-glycerol 3-phosphate (lysophosphatidic acid or LPA). The next three steps are localized to the endoplasmic reticulum membrane. The enzyme 1-acyl-sn-glycerol-3-phosphate acyltransferase converts LPA into phosphatidic acid (1,2-diacyl-sn-glycerol 3-phosphate) by esterifying an acyl-group to the sn-2 position of the glycerol backbone. Next, magnesium-dependent phosphatidate phosphatase catalyzes the conversion of phosphatidic acid into diacylglycerol. Last, the enzyme diacylglycerol O-acyltransferase synthesizes triacylglycerol from diacylglycerol and a fatty acyl-CoA.

Reactions among these elements:
1. Dihydroxyacetone phosphate + NADH => Glycerol 3-phosphate + NAD; catalysed by Glycerol-3-phosphate dehydrogenase [NAD(+)], cytoplasmic
2. Myristoleoyl-CoA + Glycerol 3-phosphate => Coenzyme A + LysoPA(14:1(9Z)/0:0); catalysed by Glycerol-3-phosphate acyltransferase (Gpat2)
3. LysoPA(14:1(9Z)/0:0) + Nervonoyl-CoA => Coenzyme A + PA(14:1(9Z)/24:1(15Z)); catalysed by 1-Acyl-sn-glycerol-3-phosphate acyltransferase
4. PA(14:1(9Z)/24:1(15Z)) + Water => DG(14:1(9Z)/24:1(15Z)/0:0) + Phosphate; catalysed by Phosphatidate phosphatase
5. DG(14:1(9Z)/24:1(15Z)/0:0) + Clupanodonoyl-CoA => TG(14:1(9Z)/24:1(15Z)/22:5(7Z,10Z,13Z,16Z,19Z)) + Coenzyme A; catalysed by Diacylglycerol O-acyltransferase

Proteins:
Glycerol-3-phosphate dehydrogenase [NAD(+)], cytoplasmic (Gpd1, Q5I0F4)

Metabolites:
Clupanodonoyl-CoA; Coenzyme A; DG(14:1(9Z)/24:1(15Z)/0:0); Dihydroxyacetone phosphate; Glycerol 3-phosphate; Hydrogen Ion; LysoPA(14:1(9Z)/0:0); Myristoleoyl-CoA; NAD; NADH; Nervonoyl-CoA; PA(14:1(9Z)/24:1(15Z)); Phosphate; TG(14:1(9Z)/24:1(15Z)/22:5(7Z,10Z,13Z,16Z,19Z)); Water